521095.6 (emmamglass/ProbioticsAndWomensHealth), a genome-scale metabolic model of Lancefieldella parvula DSM 20469: subsystems with one or two reactions
The model file names no subsystems; reactions are grouped by the subsystem or pathway that their identifiers have in BiGG, VMH, KEGG or MetaCyc, so a group may be only a fragment of its pathway.
The model names genes by KEGG entries, such as apv:Apar_1245. These are probably homologs, not this organism's own genes.

- L-Alanine <-> D-Alanine in the cytosol. ALAR (EC 5.1.1.1), encoded by apv:Apar_1245 or cjk:jk1734.
- 2 D-Alanine + ATP -> Ala-Ala + ADP + Phosphate + H+ in the cytosol. ALAALAr (EC 6.3.2.4), encoded by apv:Apar_0319 or gme:Gmet_0415 or apv:Apar_1360.
Subsystem: D-Alanine metabolism

- 5-Methylthioadenosine + H2O + H+ <-> 5'-Deoxy-5'-methylthioinosine + NH3 in the cytosol. S-Methyl-5'-Thioadenosine Amidohydrolase (EC 3.5.4.31), encoded by pjd:Pjdr2_3326 or barc:AOA65_0827.
Subsystem: S-methyl-5'-thioadenosine degradation III

- H2O + (R)-Prunasin <-> Mandelonitrile + ALPHA-D-GLUCOSE in the cytosol. (R)-Prunasin beta-D-glucohydrolase (EC 3.2.1.118), encoded by now:GBF35_11770 or noa:BKM31_32915.
- (R)-Prunasin + ALPHA-D-GLUCOSE <-> (R)-Amygdalin + H2O in the cytosol. amygdalin beta-glucosidase (EC 3.2.1.117), encoded by now:GBF35_11770 or noa:BKM31_32915.
Subsystem: Cyanoamino acid metabolism

- beta-D-Glucosyl-2-coumarinate + H2O <-> beta-D-Glucose + 2-Coumarinate in the cytosol. Beta-D-Glucosyl-2-Coumarinate Glucohydrolase (EC 3.2.1.21), encoded by now:GBF35_11770 or noa:BKM31_32915.
Subsystem: Phenylpropanoid biosynthesis

- L-Ascorbate + Protein N-pros-phosphohistidine <-> L-Ascorbate 6-phosphate + Protein histidine in the cytosol. rxn07486 (EC 2.7.1.69), encoded by apv:Apar_1284 or apv:Apar_1286 or apv:Apar_0326 or apv:Apar_0327 or apv:Apar_0170 or apv:Apar_0325 or apv:Apar_0171 or apv:Apar_1285.
- H2O + L-Ascorbate 6-phosphate <-> 3-keto-L-gulonate-6-phosphate in the cytosol. L-ascorbate 6-phosphate lactonase (EC 3.1.1.-), encoded by apv:Apar_0329.
Subsystem: Ascorbate and aldarate metabolism

- Acrylamide + H2O -> Acrylate + NH3 in the cytosol. Acrylamidase (EC 3.5.1.4), encoded by lagg:B0E33_10030.
Subsystem: Styrene degradation

- Indole-3-acetamide + H2O -> Indoleacetate + NH3 in the cytosol. Indole Acetamide Hydrolase (EC 3.5.1.4), encoded by lagg:B0E33_10030.
- 2 3-Hydroxyanthranilate + 4 O2 -> 2 O2- + Cinnavalininate + 2 H2O2 + 2 H+ in the cytosol. Hydorogen-peroxide:hydrogen-peroxide oxidoreductase (EC 1.11.1.21, 1.11.1.6), encoded by rsa:RSal33209_0845.
Subsystem: Tryptophan metabolism

- Phosphate + Acetyl-CoA <-> Acetylphosphate + CoA in the cytosol. Acetyl-Coa:Phosphate Acetyltransferase (EC 2.3.1.8), encoded by apv:Apar_0646.
- ATP + Acetate <-> ADP + Acetylphosphate in the cytosol. Acetate Kinase (Ec:2.7.2.1) (EC 2.7.2.15), encoded by apv:Apar_0644.
Subsystem: Taurine and hypotaurine metabolism

- Molybdopterin + ATP <-> 5'-O-{[({[(5aR,8R,9aR)-2-amino-4-oxo-6-sulfanyl-7-sulfido-3,5,5a,8,9a,10-hexahydro-4H-pyrano[3,2-g]pteridin-8-yl]methoxy}phosphinato)oxy]phosphinato}adenosine + PPi in the cytosol. ATP:molybdopterin adenylyltransferase (EC 2.7.7.75), encoded by toc:Toce_0276 or elm:ELI_2672.
- Molybdate + H+ + 5'-O-{[({[(5aR,8R,9aR)-2-amino-4-oxo-6-sulfanyl-7-sulfido-3,5,5a,8,9a,10-hexahydro-4H-pyrano[3,2-g]pteridin-8-yl]methoxy}phosphinato)oxy]phosphinato}adenosine <-> Mo-molybdopterin + H2O + AMP in the cytosol. Adenylyl-Molybdopterin:Molybdate Molybdate Transferase (Amp-Forming) (EC 2.10.1.1), encoded by aai:AARI_04680 or iva:Isova_2221 or lxl:KDY119_02433.
Subsystem: molybdenum cofactor biosynthesis

- H2O + 3-phosphoadenylylsulfate -> Phosphate + APS in the cytosol. 3'-Phospho-5'-Adenylyl Sulfate 3'-Phosphohydrolase (EC 3.1.3.7), encoded by apv:Apar_0828.
- Alkanesulfonate + FMNH2 + O2 <-> Sulfite + H2O + FMN + RCHO in the cytosol. alkanesulfonate, reduced-FMN:oxygen oxidoreductase (EC 1.14.14.5), encoded by pam:PANA_1376.
Subsystem: Sulfur metabolism

- Undecaprenylphosphate + UDP-N-acetylglucosamine <-> Undecaprenyl diphospho N-acetyl-glucosamine + UMP in the cytosol. Udp-N-Acetyl-D-Glucosamine:Undecaprenyl-Phosphate N-Acetyl-D-Glucosamine Phosphotransferase (EC 2.7.8.33), encoded by ols:Olsu_0744.
Subsystem: enterobacterial common antigen biosynthesis

- Cephalosporin C + H2O <-> Deacetylcephalosporin C + Acetate + H+ in the cytosol. Cephalosporin-C acetylhdrolase (EC 3.1.1.41), encoded by apv:Apar_0930 or apv:Apar_0931.
Subsystem: Penicillin and cephalosporin biosynthesis

- Q + Succinate <-> Fumarate + QH2 in the cytosol. Complex_II (EC 1.3.5.1), encoded by lpx:ASU28_14005.
Subsystem: Citrate cycle (TCA cycle)

- Aminofructose 6-phosphate + ribose-5-phosphate <-> Iminoerythrose 4-phosphate + Sedoheptulose7-phosphate in the cytosol. 1-deoxy-1-imino-D-erythrose 4-phosphate synthase (EC 2.2.1.1), encoded by apv:Apar_0129 or apv:Apar_0333 or apv:Apar_0334 or apv:Apar_0130 or apv:Apar_0173 or apv:Apar_0172.
Subsystem: Biosynthesis of ansamycins

- Dolichyl phosphate + H+ + GDP-mannose <-> Dolichyl phosphate D-mannose + GDP in the cytosol. GDPmannose:dolichyl-phosphate O-beta-D-mannosyltransferase (EC 2.4.1.83), encoded by mcab:HXZ27_19830.
Subsystem: N-Glycan biosynthesis

- D-Ribulose5-phosphate <-> D-Arabinose5-phosphate in the cytosol. D-Arabinose-5-Phosphate Aldose-Ketose-Isomerase (EC 5.3.1.13), encoded by apv:Apar_1282.
Subsystem: superpathway of (Kdo)2-lipid A biosynthesis

- Chloral hydrate + NADH + H+ <-> Trichloroethanol + H2O + NAD in the cytosol. Trichloroethanol:NAD+ oxidoreductase (EC 1.1.1.1), encoded by llr:llh_4810.
- 1,2-Dihydronaphthalene-1,2-diol + NADP -> 1,2-Naphthalenediol + NADPH + H+ in the cytosol. 1,2-Dihydronaphthalene-1,2-diol dehydrogenase (EC 1.3.1.20), encoded by ppy:PPE_00921.
Subsystem: Metabolism of xenobiotics by cytochrome P450

- cis-3-Chloro-2-propene-1-ol + NAD <-> cis-3-Chloroallyl aldehyde + NADH + H+ in the cytosol. cis-3-Chloro-2-propene-1-ol:NAD+ oxidoreductase (EC 1.1.1.1), encoded by llr:llh_4810 or gao:A2G06_10135 or apv:Apar_0629.
- Ethyne + H2O + ATP + H+ + Reducedferredoxin <-> Ethylene + ADP + Phosphate + Oxidizedferredoxin in the cytosol. Reduced Ferredoxin:Acetylene Oxidoreductase (Atp-Hydrolysing) (EC 1.18.6.1), encoded by mig:Metig_1207.
Subsystem: Chloroalkane and chloroalkene degradation

- (2-Naphthyl)methanol + NAD <-> 2-Naphthaldehyde + NADH + H+ in the cytosol. Alcohol:Nad+ Oxidoreductase (EC 1.1.1.1), encoded by llr:llh_4810 or gao:A2G06_10135 or apv:Apar_0629.
- 1-Naphthalenemethanol + NAD <-> 1-Naphthaldehyde + NADH + H+ in the cytosol. 1-Hydroxymethylnaphthalene:Nad+ Oxidoreductase (EC 1.1.1.1), encoded by llr:llh_4810 or gao:A2G06_10135 or apv:Apar_0629.
Subsystem: Naphthalene degradation

- 1-Alcohol + NAD <-> RCHO + NADH + H+ in the cytosol. primary_alcohol:NAD+ oxidoreductase (EC 1.1.1.1, 1.1.1.71), encoded by llr:llh_4810 or gao:A2G06_10135 or apv:Apar_0629.
- (S)-3-Hydroxybutyryl-CoA + NAD <-> Acetoacetyl-CoA + NADH + H+ in the cytosol. Long-Chain-3-Hydroxyacyl-Coa Dehydrogenase (EC 1.1.1.211, 1.1.1.35), encoded by apv:Apar_0174.
Subsystem: Fatty Acid Degradation

- 3,4-Dihydroxymandelaldehyde + NADH + H+ <-> 3,4-Dihydroxyphenylethyleneglycol + NAD in the cytosol. 3,4-Dihydroxyphenylglycolaldehyde Reductase (EC 1.1.1.1), encoded by llr:llh_4810 or gao:A2G06_10135 or apv:Apar_0629.
- 2 p-hydroxyphenylpyruvate + O2 -> 2 4-Hydroxyphenylacetate + 2 CO2 in the cytosol. 4-Hydroxyphenylpyruvate:oxygen oxidoreductase (decarboxylating) (EC 1.2.3.13), no gene assigned.
Subsystem: Tyrosine metabolism

- Retinol + NAD <-> Retinal + NADH + H+ in the cytosol. Retinol Dehydrogenase (EC 1.1.1.1, 1.1.1.105), encoded by llr:llh_4810.
Subsystem: Retinol metabolism

- 3-Hydroxy-5-methylhex-4-enoyl-CoA + NAD <-> 5-Methyl-3-oxo-4-hexenoyl-CoA + NADH + H+ in the cytosol. 3-hydroxy-5-methylhex-4-enoyl-CoA:NAD+ oxidoreductase (EC 1.1.1.35), encoded by apv:Apar_0174.
Subsystem: Geraniol degradation

- 3-Ketolactose + H2O <-> 3-Keto-beta-D-galactose + beta-D-Glucose in the cytosol. 3-Ketolactose Hydrolase (EC 3.2.1.23), encoded by apv:Apar_0102.
Subsystem: lactose degradation II

- LacCer + H2O <-> alpha-D-Galactose + Glucocerebroside in the cytosol. R06099 (EC 3.2.1.23), encoded by apv:Apar_0102.
- Sulfatide + H2O <-> Cerebroside + Sulfate + H+ in the cytosol. Sulfatide sulfohydrolase (EC 3.1.6.1, 3.1.6.8), encoded by vir:X953_15095.
Subsystem: Sphingolipid metabolism

- NAD + FMNH2 <-> NADH + FMN + H+ in the cytosol. FMNH2:NAD+ oxidoreductase (EC 1.5.1.-, 1.5.1.29, 1.5.1.39), encoded by ljo:LJ_0548 or lje:BUE77_07795.
Subsystem: Butirosin and neomycin biosynthesis

- BIOT + ATP -> Biotinyl-5-AMP + PPi in the cytosol. Biotin:CoA ligase (AMP-forming) (EC 6.2.1.11, 6.3.4.10, 6.3.4.11), encoded by caer:CSV91_07980.
- Apo-[carboxylase] + Biotinyl-5-AMP <-> Holo-[carboxylase] + AMP + 2 H+ in the cytosol. Biotinyl-5'-AMP:apo-[carboxylase] ligase (AMP-forming) (EC 6.3.4.10, 6.3.4.11, 6.3.4.15), encoded by caer:CSV91_07980.
Subsystem: Biotin metabolism

- Glycerone + Phosphoenolpyruvate -> Pyruvate + Glycerone-phosphate in the cytosol. Phosphoenolpyruvate:glycerone phosphotransferase (EC 2.7.1.121), encoded by mant:BHD05_11420.
Subsystem: glycerol degradation V

- Estrone 3-sulfate + H2O -> Estrone + Sulfate + H+ in the cytosol. Estrone 3-sulfate sulfohydrolase (EC 3.1.6.1, 3.1.6.2), encoded by vir:X953_15095.
Subsystem: Steroid hormone biosynthesis

- Glu-tRNA(Gln) + H2O + ATP + L-Glutamine <-> Gln-tRNA(Gln) + ADP + Phosphate + L-Glutamate + H+ in the cytosol. Glu-Trna(Gln):L-Glutamine Amido-Ligase(Adp-Forming) (EC 6.3.5.7), encoded by era:ERE_19120.
- Asn-tRNA(Asn) + ADP + Phosphate + L-Glutamate + 2 H+ <-> Asp-tRNA(Asn) + H2O + ATP + L-Glutamine in the cytosol. Asp-tRNA(Asn):L-glutamine amido-ligase (ADP-forming) (EC 6.3.5.6), encoded by era:ERE_19120.
Subsystem: Aminoacyl-tRNA biosynthesis

- 4-Carboxymuconolactone + H+ -> CO2 + 3-oxoadipate-enol-lactone in the cytosol. 4-Carboxymuconolactone carboxy-lyase (EC 4.1.1.44), encoded by vbc:C5Q97_18630.
- 3-oxoadipate-enol-lactone + H2O <-> 3-Oxoadipate + H+ in the cytosol. 4-Carboxymethylbut-3-en-4-olide enol-lactonohydrolase (EC 3.1.1.24), encoded by kbs:EPA93_05280 or pbf:CFX0092_A0134.
Subsystem: Benzoate degradation

- 3-Deoxy-D-manno-octulosonate8-phosphate + H2O -> Phosphate + KDO in the cytosol. 3-Deoxy-Manno-Octulosonate-8-Phosphatase (EC 3.1.3.45), encoded by era:ERE_05920.
- KDO + CTP -> CMP-KDO + PPi + H+ in the cytosol. CTP:3-deoxy-D-manno-octulosonate cytidylyltransferase (EC 2.7.7.38), encoded by osp:Odosp_2513 or lyj:FKV23_08795.
Subsystem: Lipopolysaccharide biosynthesis

- H2O + Trehalose 6-phosphate <-> beta-D-Glucose + beta-D-Glucose 6-phosphate in the cytosol. R06113 (EC 3.2.1.122, 3.2.1.93), encoded by apv:Apar_1336.
Subsystem: trehalose degradation I (low osmolarity)

- 15(S)-HPETE + 2 GSH -> Oxidized glutathione + 15(S)-HETE + H2O in the cytosol. Glutathione: 15-HPETE oxidoreductase (EC 1.11.1.9), encoded by apv:Apar_0968.
- 5(S)-HPETE + 2 GSH -> 5-HETE + H2O + Oxidized glutathione in the cytosol. Glutathione: 5-HPETE oxidoreductase (EC 1.11.1.9), encoded by apv:Apar_0968.
Subsystem: Arachidonic acid metabolism

- L-Alanine + 3-Oxopropanoate <-> Pyruvate + beta-Alanine in the cytosol. L-Alanine:3-oxopropanoate aminotransferase (EC 2.6.1.18), no gene assigned.
- ATP + beta-Alanine + Pantoate -> PPi + AMP + 2 H+ + PAN in the cytosol. Pantoate:Beta-Alanine Ligase (Amp-Forming) (EC 6.3.2.1), encoded by apv:Apar_0725.
Subsystem: beta-Alanine metabolism

- 3-Oxostearoyl-CoA + NADPH + H+ <-> 3-Hydroxystearoyl-CoA + NADP in the cytosol. rxn07573 (EC 1.1.1.-), encoded by apv:Apar_0283.
Subsystem: Biosynthesis of unsaturated fatty acids

- H2O + Acetyl-CoA + 3-Methyl-2-oxobutanoate -> 2-Isopropylmalate + CoA + H+ in the cytosol. 2-Isopropylmalate Synthase (EC 2.3.3.13, 4.1.3.12), encoded by ere:EUBREC_2332.
- Pyruvate + H+ + 2-Oxobutyrate <-> 2-Aceto-2-hydroxybutanoate + CO2 in the cytosol. Pyruvate:2-Oxobutanoate Acetaldehydetransferase (Decarboxylating) (EC 2.2.1.6), no gene assigned.
Subsystem: Valine, leucine and isoleucine biosynthesis

- H2O + Geranyldiphosphate <-> Fenchyl alcohol + PPi + H+ in the cytosol. Geranyl-Diphosphate Diphosphate-Lyase [Cyclizing, (-)-Endo-Fenchol-Forming] (EC 4.2.3.10), no gene assigned.
Subsystem: Monoterpenoid biosynthesis

- 2 NO <-> O2 + N2 in the cytosol. R09996, no gene assigned.
Subsystem: nitrite-dependent anaerobic methane oxidation

- Geranyldiphosphate -> (-)-beta-Phellandrene + PPi + H+ in the cytosol. (-)-Beta-Phellandrene Synthase (EC 4.2.3.52), no gene assigned.
Subsystem: oleoresin monoterpene volatiles biosynthesis

- 5-phosphomevalonate + H+ -> H2O + CO2 + Isopentenyl phosphate in the cytosol. phosphomevalonate decarboxylase, no gene assigned.
Subsystem: mevalonate pathway II (archaea)

- 2 Fe2+ [extracellular] <-> 2 Fe2+ [cytosol]. RXN-9458.ce, no gene assigned.
Subsystem: iron reduction and absorption

- 6 Reduced-flavodoxins + H2O + ATP + 7 H+ + N2 <-> 6 Oxidized-flavodoxins + ADP + Phosphate + 2 NH3 in the cytosol. Reduced Flavodoxin:Dinitrogen Oxidoreductase (Atp-Hydrolysing) (EC 1.19.6.1), no gene assigned.
Subsystem: nitrogen fixation II (flavodoxin)

- H2O + H+ + p-Aminophenol <-> NH3 + Quinol in the cytosol. benzene-1,4-diol synthase (EC 3.5.4.-), no gene assigned.
Subsystem: 4-aminophenol degradation

- 2 Malonyl-acyl-carrierprotein- <-> 2 CO2 + Acetoacetyl-ACP + ACP in the cytosol. RXN-12361 (EC 2.3.1.-), no gene assigned.
Subsystem: fatty acid biosynthesis (plant mitochondria)

- 4-Hydroxyphenylacetate + H2O <-> Acetate + Quinol in the cytosol. 4-Hydroxyphenylacetate Hydrolase (EC 3.1.1.-, 3.1.1.2), no gene assigned.
Subsystem: Bisphenol degradation

- Undecaprenyl diphospho N-acetyl-glucosamine + UDP-N-acetyl-D-mannosamine <-> N-Acetyl-beta-D-mannosaminyl-1,4-N-acetyl-D- glucosaminyldiphosphoundecaprenol + UDP in the cytosol. Udp-N-Acetyl-D-Mannosamine:N-Acetyl-Beta-D-Glucosaminyldiphosphoundecaprenol Beta-1,4-N-Acetylmannosaminyltransferase (EC 2.4.1.187), no gene assigned.
Subsystem: poly(ribitol phosphate) wall teichoic acid biosynthesis I (B. subtilis)

- Malonyl-acyl-carrierprotein- <-> Acetyl-ACP + CO2 in the cytosol. Malonyl-[Acyl-Carrier-Protein] Carboxy-Lyase (EC 2.3.1.-, 2.3.1.41, 4.1.1.-), no gene assigned.
Subsystem: superpathway of fatty acid biosynthesis initiation (E. coli)

- (2S)-2,3-bis{[(3R,7R,11R)-3,7,11,15-tetramethylhexadecyl]oxy}propyl phosphate + 8 NAD(P)+ <-> 2,3-Bis-O-(geranylgeranyl)glycerol 1-phosphate + 8 H+ + 8 NADH-P-OR-NOP in the cytosol. rxn46348_c (EC 1.3.1.101), no gene assigned.
- 16 Oxidized-ferredoxins + (2S)-2,3-bis{[(3R,7R,11R)-3,7,11,15-tetramethylhexadecyl]oxy}propyl phosphate <-> 16 H+ + 2,3-Bis-O-(geranylgeranyl)glycerol 1-phosphate + 16 Reduced-ferredoxins in the cytosol. rxn45744_c, no gene assigned.
Subsystem: archaetidylserine and archaetidylethanolamine biosynthesis

- 16 H2O + 16 ATP + N2 + 8 Reduced-ferredoxins <-> 16 ADP + 16 Phosphate + 2 NH3 + 6 H+ + H2 + 8 Oxidized-ferredoxins in the cytosol. NITROGENASE-RXN (EC 1.18.6.1), no gene assigned.
Subsystem: nitrogen fixation I (ferredoxin)

- TTP + Deoxycytidine <-> H+ + dCMP + dTDP in the cytosol. Ara-C Kinase (EC 2.7.1.74), no gene assigned.
Subsystem: pyrimidine deoxyribonucleosides salvage

- Isopentenyldiphosphate + Farnesyldiphosphate -> trans,trans,cis-Geranylgeranyl diphosphate + PPi + H+ in the cytosol. Farnesyl Diphosphate:Isopentenyl Diphosphate Farnesyl Cistransferase (EC 2.5.1.-), no gene assigned.
Subsystem: rubber biosynthesis

- NAD + CoA + 4MOP <-> Isovaleryl-CoA + NADH + CO2 in the cytosol. 4-Methyl-2-Oxopentanoate:Nad+ Oxidoreductase (Coa-Mehtylpropanoylating) (EC 1.2.1.25), no gene assigned.
Subsystem: L-leucine degradation I

- Pyruvate + L-Aspartate4-semialdehyde -> Dihydrodipicolinate + 2 H2O + H+ in the cytosol. L-Aspartate-4-Semialdehyde Hydro-Lyase (Adding Pyruvate And Cyclizing) (EC 4.2.1.52), no gene assigned.
Subsystem: L-lysine biosynthesis I